GCA_002925905.1 (dienerlab/2026_strain_course): mycobacterial sulfolipid biosynthesis
Organism: an organism or community that the file does not name
5 reactions and 4 genes.

1. Dodecanoyl-[acyl-carrier-protein] hydrolase, EC 3.1.2.14
   H2O + Dodecanoyl-ACP → H+ + ACP + ddca  (cytosol)
   Genes: PRDB01000004_1_465 or PRDB01000010_1_166 or PRDB01000010_1_174 or PRDB01000031_1_36

2. fatty-acyl-ACP hydrolase, EC 3.1.2.14
   H2O + Decanoyl-ACP → H+ + ACP + Decanoate  (cytosol)
   Genes: PRDB01000010_1_174

3. fatty-acyl-ACP hydrolase, EC 3.1.2.14
   H2O + Myristoyl-ACP → H+ + ACP + Myristic acid  (cytosol)
   Genes: PRDB01000010_1_174

4. fatty-acyl-ACP hydrolase, EC 3.1.2.14
   H2O + Octanoyl-ACP → H+ + ACP + octanoate  (cytosol)
   Genes: PRDB01000010_1_174

5. fatty-acyl-ACP hydrolase, EC 3.1.2.14
   H2O + Octadecanoyl-ACP → H+ + ACP + ocdca  (cytosol)
   Genes: PRDB01000010_1_174

Genes: PRDB01000004_1_465, PRDB01000010_1_166, PRDB01000010_1_174, PRDB01000031_1_36